One subsystem of modelseedpy_model (C-CoMP-STC/GEM-mit1002), a genome-scale metabolic model of an organism or community that the file does not name: 7 reactions and 6 genes.
The model file names no subsystems; reactions are grouped by the subsystem or pathway that their identifiers have in BiGG, VMH, KEGG or MetaCyc, so a group may be only a fragment of its pathway.

1. UDP-N-acetylmuramoyl-L-alanyl-D-glutamyl-L-lysine:alanyl-D-alanine, EC 6.3.2.10
   Ala-Ala + UDP-N-acetylmuramoyl-L-alanyl-gamma-D-glutamyl-L-lysine + ATP -> ADP + Phosphate + H+ + UDPMurAc(oyl-L-Ala-D-gamma-Glu-L-Lys-D-Ala-D-Ala)  (cytosol)
   Genes: 2926

2. UDPMurAc(oyl-L-Ala-D-gamma-Glu-L-Lys-D-Ala-D-Ala):undecaprenyl-phosphate phospho-N-acetylmuramoyl-pentapeptide-transferase, EC 2.7.8.13
   Undecaprenylphosphate + UDPMurAc(oyl-L-Ala-D-gamma-Glu-L-Lys-D-Ala-D-Ala) <-> MurAc(oyl-L-Ala-D-gamma-Glu-L-Lys-D-Ala-D-Ala)-diphospho- undecaprenol + UMP  (cytosol)
   Genes: 2925

3. UDP-N-acetylmuramoyl-L-alanyl-gamma-D-glutamyl-meso-2,6-diaminopimeloyl-D-alanyl-D-alanine:undecaprenyl-phosphate phospho-N-acetylmuramoyl-pentapeptide-transferase, EC 2.7.8.13
   UDP-N-acetylmuramoyl-L-alanyl-D-glutamyl-6-carboxy-L-lysyl-D-alanyl- D-alanine + Undecaprenylphosphate <-> UMP + Undecaprenyl-diphospho-N-acetylmuramoyl-L-alanyl-D-glutamyl-meso-2-6-diaminopimeloyl-D-alanyl-D-alanine  (cytosol)
   Genes: 2925

4. UDP-N-acetyl-D-glucosamine:undecaprenyl-diphospho-N-acetylmuramoyl-L-alanyl-gamma-D-glutamyl-meso-2,6-diaminopimeloyl-D-alanyl-D-alanine 4-beta-N-acetylglucosaminlytransferase, EC 2.4.1.227
   UDP-N-acetylglucosamine + Undecaprenyl-diphospho-N-acetylmuramoyl-L-alanyl-D-glutamyl-meso-2-6-diaminopimeloyl-D-alanyl-D-alanine <-> UDP + Undecaprenyl-diphospho-N-acetylmuramoyl--N-acetylglucosamine-L-ala-D-glu-meso-2-6-diaminopimeloyl-D-ala-D-ala  (cytosol)
   Genes: 2922

5. UDP-N-acetyl-D-glucosamine:N-acetyl-alpha-D-muramyl(oyl-L-Ala-gamma-D-Glu-L-Lys-D-Ala-D-Ala)-diphosphoundecaprenol 4-beta-N-acetylglucosaminlytransferase, EC 2.4.1.227
   UDP-N-acetylglucosamine + MurAc(oyl-L-Ala-D-gamma-Glu-L-Lys-D-Ala-D-Ala)-diphospho- undecaprenol <-> UDP + Undecaprenyl-diphospho-N-acetylmuramoyl-(N-acetylglucosamine)-L-alanyl-gamma-D-glutamyl-L-lysyl-D-alanyl-D-alanine  (cytosol)
   Genes: 2922

6. Undecaprenyl-diphospho-N-acetylmuramoyl-(N-acetylglucosamine)-L-alanyl-gamma-D-glutamyl-L-lysyl-D-alanyl-D-alanine:ammonia ligase (ADP-forming), EC 6.3.5.-
   Undecaprenyl-diphospho-N-acetylmuramoyl-(N-acetylglucosamine)-L-alanyl-gamma-D-glutamyl-L-lysyl-D-alanyl-D-alanine + ATP + NH3 -> Undecaprenyl-diphospho-N-acetylmuramoyl-(N-acetylglucosamine)-L-alanyl-D-isoglutaminyl-L-lysyl-D-alanyl-D-alanine + ADP + Phosphate + H+  (cytosol)
   Genes: 3079

7. Undecaprenyl-diphosphate phosphohydrolase, EC 3.6.1.27
   H2O + Bactoprenyl diphosphate -> Phosphate + 2 H+ + Undecaprenylphosphate  (cytosol)
   Genes: 722 or 2357

Subsystem: Peptidoglycan biosynthesis